Pathway: Microbial metabolism in diverse environments - Bison bison bison (American bison)
KEGG pathway bbis01120
Organism: Bison bison bison (American bison) (Eukaryotes > Animals > Mammals > Artiodactyla)
The steps and any description are KEGG's general ones. This genome's genes are matched to them by orthology.
Class: Pathway map

Pentose phosphate pathway (Pentose phosphate cycle) (module M00004, complete in this genome)
Step 1: beta-D-Glucose 6-phosphate <=> D-Glucono-1,5-lactone 6-phosphate. beta-D-Glucose 6-phosphate + NADP+ <=> D-Glucono-1,5-lactone 6-phosphate + NADPH + H+ (R02736, EC 1.1.1.363, 1.1.1.49). Catalysed by hexose-6-phosphate dehydrogenase: H6PD (104996060).
Step 2: D-Glucono-1,5-lactone 6-phosphate <=> 6-Phospho-D-gluconate. D-Glucono-1,5-lactone 6-phosphate + H2O <=> 6-Phospho-D-gluconate (R02035, EC 3.1.1.31). Catalysed by 6-phosphogluconolactonase: PGLS (104992676).
Step 3: 6-Phospho-D-gluconate <=> D-Ribulose 5-phosphate. 6-Phospho-D-gluconate + NADP+ <=> D-Ribulose 5-phosphate + CO2 + NADPH + H+ (R01528, EC 1.1.1.44). Catalysed by 6-phosphogluconate dehydrogenase: PGD (104995855). Alternatively: 6-Phospho-D-gluconate + NAD+ <=> D-Ribulose 5-phosphate + CO2 + NADH + H+ (R10221, EC 1.1.1.343). Catalysed by 6-phosphogluconate dehydrogenase: PGD.
Step 4: D-Ribulose 5-phosphate <=> D-Xylulose 5-phosphate (R01529, EC 5.1.3.1). Catalysed by ribulose-phosphate 3-epimerase: RPE (105003722).
Step 5: From the product of step 3: D-Ribulose 5-phosphate <=> D-Ribose 5-phosphate. D-Ribose 5-phosphate <=> D-Ribulose 5-phosphate (R01056, EC 5.3.1.6). Catalysed by ribose 5-phosphate isomerase A: RPIA (104984400).
Step 6: D-Ribose 5-phosphate + D-Xylulose 5-phosphate <=> Sedoheptulose 7-phosphate + D-Glyceraldehyde 3-phosphate. Sedoheptulose 7-phosphate + D-Glyceraldehyde 3-phosphate <=> D-Ribose 5-phosphate + D-Xylulose 5-phosphate (R01641, EC 2.2.1.1). Catalysed by transketolase: TKT (104997116), TKTL2 (105001887).
Step 7: Sedoheptulose 7-phosphate + D-Glyceraldehyde 3-phosphate <=> D-Erythrose 4-phosphate + D-Fructose 6-phosphate (R08575, EC 2.2.1.2). Catalysed by transaldolase: TALDO1 (104992772).
Step 8: D-Erythrose 4-phosphate + D-Xylulose 5-phosphate <=> D-Fructose 6-phosphate + D-Glyceraldehyde 3-phosphate. D-Fructose 6-phosphate + D-Glyceraldehyde 3-phosphate <=> D-Erythrose 4-phosphate + D-Xylulose 5-phosphate (R01067, EC 2.2.1.1). Catalysed by transketolase: TKT, TKTL2.
Step 9: D-Fructose 6-phosphate <=> alpha-D-Glucose 6-phosphate. alpha-D-Glucose 6-phosphate <=> D-Fructose 6-phosphate (R13199, EC 5.3.1.9). Catalysed by glucose-6-phosphate isomerase: GPI (104995211).
Step 10: alpha-D-Glucose 6-phosphate <=> beta-D-Glucose 6-phosphate (R02739, EC 5.3.1.9). Catalysed by glucose-6-phosphate isomerase: GPI.

Reductive pentose phosphate cycle (Calvin cycle) (module M00165, partly present)
Step 1: CO2 + D-Ribulose 1,5-bisphosphate <=> 3-Phospho-D-glycerate. Reaction R00024. No gene is listed for this step.
Step 2: 3-Phospho-D-glycerate <=> 3-Phospho-D-glyceroyl phosphate. ATP + 3-Phospho-D-glycerate <=> ADP + 3-Phospho-D-glyceroyl phosphate (R01512, EC 2.7.2.3). Catalysed by phosphoglycerate kinase: 104993537, PGK2 (105005155).
Step 3: 3-Phospho-D-glyceroyl phosphate <=> D-Glyceraldehyde 3-phosphate. D-Glyceraldehyde 3-phosphate + Orthophosphate + NAD+ <=> 3-Phospho-D-glyceroyl phosphate + NADH + H+ (R01061, EC 1.2.1.12). Catalysed by glyceraldehyde 3-phosphate dehydrogenase (phosphorylating): GAPDH (104992195), 105003797.
Step 4: D-Glyceraldehyde 3-phosphate <=> Glycerone phosphate (R01015, EC 5.3.1.1). Catalysed by triosephosphate isomerase (TIM): TPI1 (104992173).
Step 5: D-Glyceraldehyde 3-phosphate + Glycerone phosphate <=> D-Fructose 1,6-bisphosphate. D-Fructose 1,6-bisphosphate <=> Glycerone phosphate + D-Glyceraldehyde 3-phosphate (R01068, EC 4.1.2.13). Catalysed by fructose-bisphosphate aldolase, class I: ALDOA (104986632), ALDOB (104992078), ALDOC (105003954).
Step 6: D-Fructose 1,6-bisphosphate <=> D-Fructose 6-phosphate. D-Fructose 1,6-bisphosphate + H2O <=> D-Fructose 6-phosphate + Orthophosphate (R00762, EC 3.1.3.11). Catalysed by fructose-1,6-bisphosphatase I: FBP1 (104985725), FBP2 (104985726).
Step 7: D-Fructose 6-phosphate + D-Glyceraldehyde 3-phosphate <=> D-Erythrose 4-phosphate + D-Xylulose 5-phosphate. Reaction R01067 (TKT, TKTL2), as in step 8 of module M00004.
Step 8: D-Erythrose 4-phosphate + Glycerone phosphate <=> Sedoheptulose 1,7-bisphosphate. Sedoheptulose 1,7-bisphosphate <=> Glycerone phosphate + D-Erythrose 4-phosphate (R01829, EC 4.1.2.13). Catalysed by fructose-bisphosphate aldolase, class I: ALDOA, ALDOB, ALDOC.
Step 9: From the product of step 7: D-Erythrose 4-phosphate + D-Fructose 6-phosphate <=> Sedoheptulose 7-phosphate + D-Glyceraldehyde 3-phosphate. Reaction R08575 (TALDO1), as in step 7 of module M00004.
Step 10: From the product of step 8: Sedoheptulose 1,7-bisphosphate <=> Sedoheptulose 7-phosphate. Reaction R01845. No gene is listed for this step.
Step 11: Sedoheptulose 7-phosphate + D-Glyceraldehyde 3-phosphate <=> D-Ribose 5-phosphate + D-Xylulose 5-phosphate. Reaction R01641 (TKT, TKTL2), as in step 6 of module M00004.
Step 12: D-Ribose 5-phosphate <=> D-Ribulose 5-phosphate. Reaction R01056 (RPIA), as in step 5 of module M00004.
Step 13: From the product of step 11: D-Xylulose 5-phosphate <=> D-Ribulose 5-phosphate. Reaction R01529 (RPE), as in step 4 of module M00004.
Step 14: D-Ribulose 5-phosphate <=> D-Ribulose 1,5-bisphosphate. Reaction R01523. No gene is listed for this step.

Further reactions
- Acetyl-CoA <=> Malonyl-CoA. ATP + Acetyl-CoA + HCO3- <=> ADP + Orthophosphate + Malonyl-CoA (R00742, EC 6.4.1.2). Catalysed by acetyl-CoA carboxylase / biotin carboxylase 2: ACACB (104980082); acetyl-CoA carboxylase / biotin carboxylase 1: ACACA (105004048).
- 3-Hydroxypropionyl-CoA <=> Propenoyl-CoA. 3-Hydroxypropionyl-CoA <=> Propenoyl-CoA + H2O (R03045, EC 4.2.1.17). Catalysed by enoyl-CoA hydratase: ECHS1 (105001339); enoyl-CoA hydratase / 3-hydroxyacyl-CoA dehydrogenase / 3,2-trans-enoyl-CoA isomerase: EHHADH (104998607); enoyl-CoA hydratase / long-chain 3-hydroxyacyl-CoA dehydrogenase: HADHA (104989051).
- Propanoyl-CoA <=> (S)-Methylmalonyl-CoA. ATP + Propanoyl-CoA + HCO3- <=> ADP + Orthophosphate + (S)-Methylmalonyl-CoA (R01859, EC 6.4.1.3). Catalysed by propionyl-CoA carboxylase alpha subunit: PCCA (104982168); propionyl-CoA carboxylase beta subunit: PCCB (105001820).
- (S)-Methylmalonyl-CoA <=> (R)-Methylmalonyl-CoA. (R)-Methylmalonyl-CoA <=> (S)-Methylmalonyl-CoA (R02765, EC 5.1.99.1). Catalysed by methylmalonyl-CoA/ethylmalonyl-CoA epimerase: MCEE (104990924).
- (R)-Methylmalonyl-CoA <=> Succinyl-CoA (R00833, EC 5.4.99.2). Catalysed by methylmalonyl-CoA mutase: MMUT (105005164).
- Succinate <=> Fumarate. Quinone + Succinate <=> Hydroquinone + Fumarate (R02164, EC 1.3.5.1). Catalysed by succinate dehydrogenase (ubiquinone) flavoprotein subunit: SDHA (104982907); succinate dehydrogenase (ubiquinone) iron-sulfur subunit: 105002322; succinate dehydrogenase (ubiquinone) cytochrome b560 subunit: SDHC (104984077); succinate dehydrogenase (ubiquinone) membrane anchor subunit: SDHD (104981313).
- Fumarate <=> (S)-Malate. (S)-Malate <=> Fumarate + H2O (R01082, EC 4.2.1.2). Catalysed by fumarate hydratase, class II: FH (104986213).
- Crotonoyl-CoA <=> (S)-3-Hydroxybutanoyl-CoA. (S)-3-Hydroxybutanoyl-CoA <=> Crotonoyl-CoA + H2O (R03026, EC 4.2.1.17). Catalysed by enoyl-CoA hydratase: ECHS1; enoyl-CoA hydratase / 3-hydroxyacyl-CoA dehydrogenase / 3,2-trans-enoyl-CoA isomerase: EHHADH; enoyl-CoA hydratase / long-chain 3-hydroxyacyl-CoA dehydrogenase: HADHA.
- (S)-3-Hydroxybutanoyl-CoA <=> Acetoacetyl-CoA. (S)-3-Hydroxybutanoyl-CoA + NAD+ <=> Acetoacetyl-CoA + NADH + H+ (R01975, EC 1.1.1.35). Catalysed by 3-hydroxyacyl-CoA dehydrogenase: 104994372, HADH (105002091); enoyl-CoA hydratase / 3-hydroxyacyl-CoA dehydrogenase / 3,2-trans-enoyl-CoA isomerase: EHHADH.
- Acetoacetyl-CoA <=> Acetyl-CoA. 2 Acetyl-CoA <=> CoA + Acetoacetyl-CoA (R00238, EC 2.3.1.9). Catalysed by acetyl-CoA C-acetyltransferase: ACAT2 (104989285), ACAT1 (105005009).
- Pyruvate <=> Oxaloacetate. ATP + Pyruvate + HCO3- <=> ADP + Orthophosphate + Oxaloacetate (R00344, EC 6.4.1.1). Catalysed by pyruvate carboxylase: PC (104986979).
- Oxaloacetate <=> (S)-Malate. (S)-Malate + NAD+ <=> Oxaloacetate + NADH + H+ (R00342, EC 1.1.1.37). Catalysed by malate dehydrogenase: MDH1 (105005335); malate dehydrogenase: MDH2 (104998921).
- 2-Oxoglutarate <=> Isocitrate. Isocitrate + NADP+ <=> 2-Oxoglutarate + CO2 + NADPH + H+ (R00267, EC 1.1.1.42). Catalysed by isocitrate dehydrogenase: IDH2 (104989386), IDH1 (105003712).
- Isocitrate <=> cis-Aconitate. Isocitrate <=> cis-Aconitate + H2O (R01900, EC 4.2.1.3). Catalysed by aconitate hydratase: ACO2 (104981088), ACO1 (104988321).
- cis-Aconitate <=> Citrate. Citrate <=> cis-Aconitate + H2O (R01325, EC 4.2.1.3). Catalysed by aconitate hydratase: ACO2, ACO1.
- Citrate <=> Acetyl-CoA. ATP + Citrate + CoA <=> ADP + Orthophosphate + Acetyl-CoA + Oxaloacetate (R00352, EC 2.3.3.8). Catalysed by ATP citrate (pro-S)-lyase: ACLY (104990452).
- (2S)-Ethylmalonyl-CoA <=> (2R)-Ethylmalonyl-CoA (R09979, EC 5.1.99.1). Catalysed by methylmalonyl-CoA/ethylmalonyl-CoA epimerase: MCEE.
- Oxaloacetate + Acetyl-CoA <=> Citrate. Citrate + CoA <=> Acetyl-CoA + H2O + Oxaloacetate (R00351, EC 2.3.3.1). Catalysed by citrate synthase: CS (104988078).
- Isocitrate <=> Oxalosuccinate. Isocitrate + NADP+ <=> Oxalosuccinate + NADPH + H+ (R01899, EC 1.1.1.42). Catalysed by isocitrate dehydrogenase: IDH2, IDH1.
- Oxalosuccinate <=> 2-Oxoglutarate. Oxalosuccinate <=> 2-Oxoglutarate + CO2 (R00268, EC 1.1.1.42). Catalysed by isocitrate dehydrogenase: IDH2, IDH1.
- 2-Oxoglutarate <=> L-Glutamate. L-Glutamate + NADP+ + H2O <=> 2-Oxoglutarate + Ammonia + NADPH + H+ (R00248, EC 1.4.1.3). Catalysed by glutamate dehydrogenase (NAD(P)+): GLUD1 (104998988).
- Glutaryl-CoA <=> Crotonoyl-CoA. Glutaryl-CoA + Electron-transferring flavoprotein <=> Crotonoyl-CoA + Reduced electron-transferring flavoprotein + CO2 (R02488, EC 1.3.8.6). Catalysed by glutaryl-CoA dehydrogenase: GCDH (104999844).
- L-2-Aminoadipate <=> 2-Oxoadipate. L-2-Aminoadipate + 2-Oxoglutarate <=> 2-Oxoadipate + L-Glutamate (R01939, EC 2.6.1.39). Catalysed by kynurenine/2-aminoadipate aminotransferase: 104997843, 104997844.
- Glycine <=> L-Serine. 5,10-Methylenetetrahydrofolate + Glycine + H2O <=> Tetrahydrofolate + L-Serine (R00945, EC 2.1.2.1). Catalysed by glycine hydroxymethyltransferase: SHMT2 (104988114), SHMT1 (104990670).
- Hydroxypyruvate <=> D-Glycerate. D-Glycerate + NAD+ <=> Hydroxypyruvate + NADH + H+ (R01388, EC 1.1.1.81). Catalysed by glyoxylate/hydroxypyruvate reductase: GRHPR (104993717).
- D-Glycerate <=> 2-Phospho-D-glycerate. D-Glycerate + ATP <=> 2-Phospho-D-glycerate + ADP (R08572, EC 2.7.1.165). Catalysed by glycerate 2-kinase: GLYCTK (104997141).
- 2-Phospho-D-glycerate <=> Phosphoenolpyruvate. 2-Phospho-D-glycerate <=> Phosphoenolpyruvate + H2O (R00658, EC 4.2.1.11). Catalysed by enolase 1/2/3: ENO2 (104992171), ENO3 (104993968), ENO1 (104995875).
- 5-Carboxy-2-pentenoyl-CoA <=> (3S)-3-Hydroxyadipyl-CoA. 5-Carboxy-2-pentenoyl-CoA + H2O <=> (3S)-3-Hydroxyadipyl-CoA (R06942, EC 4.2.1.17). Catalysed by enoyl-CoA hydratase: ECHS1; enoyl-CoA hydratase / 3-hydroxyacyl-CoA dehydrogenase / 3,2-trans-enoyl-CoA isomerase: EHHADH; enoyl-CoA hydratase / long-chain 3-hydroxyacyl-CoA dehydrogenase: HADHA.
- (3S)-3-Hydroxyadipyl-CoA <=> 3-Oxoadipyl-CoA. (3S)-3-Hydroxyadipyl-CoA + NAD+ <=> 3-Oxoadipyl-CoA + NADH + H+ (R06941, EC 1.1.1.35). Catalysed by 3-hydroxyacyl-CoA dehydrogenase: 104994372, HADH; enoyl-CoA hydratase / 3-hydroxyacyl-CoA dehydrogenase / 3,2-trans-enoyl-CoA isomerase: EHHADH.
- Oxaloacetate <=> L-Aspartate. L-Aspartate + 2-Oxoglutarate <=> Oxaloacetate + L-Glutamate (R00355, EC 2.6.1.1). Catalysed by aspartate aminotransferase, cytoplasmic: GOT1L1 (104987729), GOT1 (105002731); aspartate aminotransferase, mitochondrial: GOT2 (105004276).
- Pyruvate <=> L-Alanine. L-Alanine + 2-Oxoglutarate <=> Pyruvate + L-Glutamate (R00258, EC 2.6.1.2). Catalysed by alanine transaminase: GPT (104986881), GPT2 (104991439).
- Acetate <=> Acetyl-CoA. ATP + Acetate + CoA <=> AMP + Diphosphate + Acetyl-CoA (R00235, EC 6.2.1.1). Catalysed by acetyl-CoA synthetase: ACSS1 (104986151), ACSS2 (104999336).
- Formate + Tetrahydrofolate <=> 10-Formyltetrahydrofolate. Tetrahydrofolate + Formate + ATP <=> ADP + Orthophosphate + 10-Formyltetrahydrofolate (R00943, EC 6.3.4.3). Catalysed by methylenetetrahydrofolate dehydrogenase (NADP+) / methenyltetrahydrofolate cyclohydrolase / formyltetrahydrofolate synthetase: MTHFD1 (104993488).
- 10-Formyltetrahydrofolate <=> 5,10-Methenyltetrahydrofolate. 5,10-Methenyltetrahydrofolate + H2O <=> 10-Formyltetrahydrofolate + H+ (R01655, EC 3.5.4.9). Catalysed by methylenetetrahydrofolate dehydrogenase (NADP+) / methenyltetrahydrofolate cyclohydrolase / formyltetrahydrofolate synthetase: MTHFD1.
- 5,10-Methenyltetrahydrofolate <=> 5,10-Methylenetetrahydrofolate. 5,10-Methylenetetrahydrofolate + NADP+ <=> 5,10-Methenyltetrahydrofolate + NADPH (R01220, EC 1.5.1.5). Catalysed by methylenetetrahydrofolate dehydrogenase (NADP+) / methenyltetrahydrofolate cyclohydrolase / formyltetrahydrofolate synthetase: MTHFD1.
- (2R)-3-Sulfolactate <=> 3-Sulfopyruvate. (2R)-3-Sulfolactate + NAD+ <=> 3-Sulfopyruvate + NADH + H+ (R07136, EC 1.1.1.37). Catalysed by malate dehydrogenase: MDH1; malate dehydrogenase: MDH2.
- 3-Oxopropanoate <=> Acetyl-CoA. 3-Oxopropanoate + CoA + NAD+ <=> Acetyl-CoA + CO2 + NADH + H+ (R00705, EC 1.2.1.18, 1.2.1.27). Catalysed by malonate-semialdehyde dehydrogenase (acetylating) / methylmalonate-semialdehyde dehydrogenase: ALDH6A1 (105000081).
- 3-Oxopropanoate <=> Acetyl-CoA. 3-Oxopropanoate + CoA + NADP+ <=> Acetyl-CoA + CO2 + NADPH + H+ (R00706, EC 1.2.1.18). Catalysed by malonate-semialdehyde dehydrogenase (acetylating) / methylmalonate-semialdehyde dehydrogenase: ALDH6A1.
- Glycerone <=> Glycerone phosphate. ATP + Glycerone <=> ADP + Glycerone phosphate (R01011, EC 2.7.1.29). Catalysed by triose/dihydroxyacetone kinase / FAD-AMP lyase (cyclizing): TKFC (104983607).
- D-Fructose 6-phosphate <=> D-Fructose 1,6-bisphosphate. ATP + D-Fructose 6-phosphate <=> ADP + D-Fructose 1,6-bisphosphate (R00756, EC 2.7.1.11). Catalysed by 6-phosphofructokinase 1: PFKL (104984928), PFKP (104986010), PFKM (104986825).
- (S)-Malate <=> Pyruvate + CO2. (S)-Malate + NADP+ <=> Pyruvate + CO2 + NADPH + H+ (R00216, EC 1.1.1.40). Catalysed by malate dehydrogenase (oxaloacetate-decarboxylating)(NADP+): ME3 (104998136), ME1 (105004211).
- Sulfate <=> Adenylyl sulfate. ATP + Sulfate <=> Diphosphate + Adenylyl sulfate (R00529, EC 2.7.7.4). Catalysed by 3'-phosphoadenosine 5'-phosphosulfate synthase: 104982765, PAPSS1 (105002095).
- Adenylyl sulfate <=> 3'-Phosphoadenylyl sulfate. ATP + Adenylyl sulfate <=> ADP + 3'-Phosphoadenylyl sulfate (R00509, EC 2.7.1.25). Catalysed by 3'-phosphoadenosine 5'-phosphosulfate synthase: 104982765, PAPSS1.
- Acetaldehyde <=> Acetate. Acetaldehyde + NAD+ + H2O <=> Acetate + NADH + H+ (R00710, EC 1.2.1.3). Catalysed by aldehyde dehydrogenase (NAD+): ALDH2 (104980043), ALDH3A2 (104990677), ALDH1B1 (104993705); aldehyde dehydrogenase family 9 member A1: ALDH9A1 (104997306); aldehyde dehydrogenase family 7 member A1: ALDH7A1 (104993181).
- Acetaldehyde <=> Acetate. Acetaldehyde + NADP+ + H2O <=> Acetate + NADPH + H+ (R00711, EC 1.2.1.5). Catalysed by aldehyde dehydrogenase (NAD(P)+): ALDH3B1 (104986949), ALDH3B2 (104986951), ALDH3A1 (104990865).
- Ethylene oxide <=> Ethylene glycol. Ethylene oxide + H2O <=> Ethylene glycol (R05842, EC 3.3.2.10). Catalysed by soluble epoxide hydrolase / lipid-phosphate phosphatase: EPHX2 (104988717).
- Glycolate <=> Glyoxylate. Glycolate + NADP+ <=> Glyoxylate + NADPH + H+ (R00465, EC 1.1.1.79). Catalysed by glyoxylate/hydroxypyruvate reductase: GRHPR.
- Glycolate <=> Glyoxylate. Glycolate + Oxygen <=> Glyoxylate + Hydrogen peroxide (R00475, EC 1.1.3.15). Catalysed by (S)-2-hydroxy-acid oxidase: HAO1 (104986046), HAO2 (104993820).
- Succinate <=> Succinyl-CoA. ITP + Succinate + CoA <=> IDP + Orthophosphate + Succinyl-CoA (R00727, EC 6.2.1.4). Catalysed by succinyl-CoA synthetase alpha subunit: SUCLG1 (105004544); succinyl-CoA synthetase beta subunit: SUCLA2 (104984366), SUCLG2 (104999089).
- Fumarate + Acetoacetate <=> 4-Fumarylacetoacetate. Acetoacetate + Fumarate <=> 4-Fumarylacetoacetate + H2O (R01364, EC 3.7.1.2). Catalysed by fumarylacetoacetase: FAH (104990911).
- Pyruvate <=> Phosphoenolpyruvate. ATP + Pyruvate <=> ADP + Phosphoenolpyruvate (R00200, EC 2.7.1.40). Catalysed by pyruvate kinase: PKM (104982069).
- Pyruvate <=> Acetyl-CoA. Pyruvate + CoA + NAD+ <=> Acetyl-CoA + CO2 + NADH + H+ (R00209, EC 1.2.1.104). Catalysed by pyruvate dehydrogenase E1 component subunit alpha: PDHA2 (104994676); pyruvate dehydrogenase E1 component subunit beta: PDHB (104997082); dihydrolipoyl dehydrogenase: DLD (104989711); pyruvate dehydrogenase E2 component (dihydrolipoyllysine-residue acetyltransferase): DLAT (105005035).
- Succinate semialdehyde <=> Succinate. Succinate semialdehyde + NAD+ + H2O <=> Succinate + NADH + H+ (R00713, EC 1.2.1.24). Catalysed by succinate-semialdehyde dehydrogenase: ALDH5A1 (104991140).
- Oxaloacetate <=> Phosphoenolpyruvate. GTP + Oxaloacetate <=> GDP + Phosphoenolpyruvate + CO2 (R00431, EC 4.1.1.32). Catalysed by phosphoenolpyruvate carboxykinase (GTP): PCK2 (104982022), PCK1 (104989962).
- Oxaloacetate <=> Phosphoenolpyruvate. ITP + Oxaloacetate <=> IDP + Phosphoenolpyruvate + CO2 (R00726, EC 4.1.1.32). Catalysed by phosphoenolpyruvate carboxykinase (GTP): PCK2, PCK1.
- L-Glutamate <=> 2-Oxoglutarate. L-Glutamate + NAD+ + H2O <=> 2-Oxoglutarate + Ammonia + NADH + H+ (R00243, EC 1.4.1.3). Catalysed by glutamate dehydrogenase (NAD(P)+): GLUD1.
- 2-Oxoglutarate <=> Succinyl-CoA. 2-Oxoglutarate + CoA + NAD+ <=> Succinyl-CoA + CO2 + NADH + H+ (R08549, EC 1.2.1.105). Catalysed by 2-oxoglutarate dehydrogenase E1 component: OGDH (104980371), OGDHL (104999016); dihydrolipoyl dehydrogenase: DLD; 2-oxoglutarate dehydrogenase E2 component (dihydrolipoamide succinyltransferase): DLST (105000066).
- L-Glutamate <=> 4-Aminobutanoate. L-Glutamate <=> 4-Aminobutanoate + CO2 (R00261, EC 4.1.1.15). Catalysed by glutamate decarboxylase: GAD1 (104991366), 104999281, GAD2 (105003017).
- 4-Aminobutanoate <=> Succinate semialdehyde. 4-Aminobutanoate + 2-Oxoglutarate <=> Succinate semialdehyde + L-Glutamate (R01648, EC 2.6.1.19). Catalysed by 4-aminobutyrate aminotransferase / (S)-3-amino-2-methylpropionate transaminase: ABAT (104988947).
- L-Glutamate <=> L-Glutamyl-tRNA(Glu). tRNA(Glu) + L-Glutamate + ATP <=> L-Glutamyl-tRNA(Glu) + Diphosphate + AMP (R05578, EC 6.1.1.17). Catalysed by glutamyl-tRNA synthetase: EARS2 (104986579); bifunctional glutamyl/prolyl-tRNA synthetase: EPRS1 (104998199).
- 5-Aminolevulinate <=> Porphobilinogen. 2 5-Aminolevulinate <=> Porphobilinogen + 2 H2O (R00036, EC 4.2.1.24). Catalysed by porphobilinogen synthase: ALAD (104985147).
- Porphobilinogen <=> Hydroxymethylbilane. 4 Porphobilinogen + H2O <=> Hydroxymethylbilane + 4 Ammonia (R00084, EC 2.5.1.61). Catalysed by hydroxymethylbilane synthase: HMBS (104981385).
- Hydroxymethylbilane <=> Uroporphyrinogen III. Hydroxymethylbilane <=> Uroporphyrinogen III + H2O (R03165, EC 4.2.1.75). Catalysed by uroporphyrinogen-III synthase: UROS (105002521).
- Isocitrate <=> 2-Oxoglutarate. Isocitrate + NAD+ <=> 2-Oxoglutarate + CO2 + NADH + H+ (R00709, EC 1.1.1.41). Catalysed by isocitrate dehydrogenase (NAD+): IDH3B (104986080), IDH3A (104990940), 105001606, 105002015.
- 3-Phospho-D-glycerate <=> 3-Phosphonooxypyruvate. 3-Phospho-D-glycerate + NAD+ <=> 3-Phosphonooxypyruvate + NADH + H+ (R01513, EC 1.1.1.95). Catalysed by D-3-phosphoglycerate dehydrogenase / 2-oxoglutarate reductase: PHGDH (104993818).
- D-Ribose 5-phosphate <=> 5-Phospho-alpha-D-ribose 1-diphosphate. ATP + D-Ribose 5-phosphate <=> AMP + 5-Phospho-alpha-D-ribose 1-diphosphate (R01049, EC 2.7.6.1). Catalysed by ribose-phosphate pyrophosphokinase: 104981480, PRPS1L1 (104985434).
- L-Pipecolate <=> (S)-2,3,4,5-Tetrahydropyridine-2-carboxylate. L-Pipecolate + Oxygen <=> (S)-2,3,4,5-Tetrahydropyridine-2-carboxylate + Hydrogen peroxide (R02204, EC 1.5.3.7). Catalysed by sarcosine oxidase / L-pipecolate oxidase: PIPOX (105003935).
- L-2-Aminoadipate 6-semialdehyde <=> L-2-Aminoadipate. L-2-Aminoadipate 6-semialdehyde + NAD+ + H2O <=> L-2-Aminoadipate + NADH + H+ (R03102, EC 1.2.1.31). Catalysed by aldehyde dehydrogenase family 7 member A1: ALDH7A1.
- L-2-Aminoadipate 6-semialdehyde <=> L-2-Aminoadipate. L-2-Aminoadipate 6-semialdehyde + NADP+ + H2O <=> L-2-Aminoadipate + NADPH + H+ (R03103, EC 1.2.1.31). Catalysed by aldehyde dehydrogenase family 7 member A1: ALDH7A1.
- L-Serine <=> 5,10-Methylenetetrahydromethanopterin. L-Serine + 5,6,7,8-Tetrahydromethanopterin <=> 5,10-Methylenetetrahydromethanopterin + Glycine + H2O (R09099, EC 2.1.2.1). Catalysed by glycine hydroxymethyltransferase: SHMT2, SHMT1.
- 2-Phospho-D-glycerate <=> 3-Phospho-D-glycerate (R01518, EC 5.4.2.11). Catalysed by 2,3-bisphosphoglycerate-dependent phosphoglycerate mutase: PGAM1 (104983557), PGAM2 (104984273), 105003458; bisphosphoglycerate/phosphoglycerate mutase: BPGM (104982297).
- alpha-D-Glucose 6-phosphate <=> beta-D-Fructose 6-phosphate (R02740, EC 5.3.1.9). Catalysed by glucose-6-phosphate isomerase: GPI.
- Homogentisate <=> 4-Maleylacetoacetate. Homogentisate + Oxygen <=> 4-Maleylacetoacetate (R02519, EC 1.13.11.5). Catalysed by homogentisate 1,2-dioxygenase: HGD (104992488).
- 4-Maleylacetoacetate <=> 4-Fumarylacetoacetate (R03181, EC 5.2.1.2). Catalysed by maleylacetoacetate isomerase: GSTZ1 (104991780).
- 3-Fumarylpyruvate <=> Fumarate + Pyruvate. 3-Fumarylpyruvate + H2O <=> Fumarate + Pyruvate (R01085, EC 3.7.1.5). Catalysed by acylpyruvate hydrolase: FAHD1 (104981477).
- Gentisate aldehyde <=> 2,5-Dihydroxybenzoate. 2,5-Dihydroxybenzoate + Hydrogen peroxide <=> Gentisate aldehyde + Oxygen + H2O (R02657, EC 1.2.3.1). Catalysed by aldehyde oxidase: AOX1 (105003638), 105003640, 105003643.
- S-(Hydroxymethyl)glutathione <=> S-Formylglutathione. S-(Hydroxymethyl)glutathione + NAD+ <=> S-Formylglutathione + NADH + H+ (R06983, EC 1.1.1.284). Catalysed by S-(hydroxymethyl)glutathione dehydrogenase / alcohol dehydrogenase: ADH5 (104994666).
- S-Formylglutathione <=> Formate. S-Formylglutathione + H2O <=> Formate + Glutathione (R00527, EC 3.1.2.12). Catalysed by S-formylglutathione hydrolase: ESD (104999153).
- 5-Methyltetrahydrofolate <=> 5,10-Methylenetetrahydrofolate. 5-Methyltetrahydrofolate + NADP+ <=> 5,10-Methylenetetrahydrofolate + NADPH + H+ (R01224, EC 1.5.1.53). Catalysed by methylenetetrahydrofolate reductase (NADPH): MTHFR (104995835).
- D-Gluconic acid <=> 6-Phospho-D-gluconate. ATP + D-Gluconic acid <=> ADP + 6-Phospho-D-gluconate (R01737, EC 2.7.1.12). Catalysed by gluconokinase: IDNK (104988674).
- Xanthine <=> Urate. Xanthine + NAD+ + H2O <=> Urate + NADH + H+ (R02103, EC 1.17.1.4). Catalysed by xanthine dehydrogenase/oxidase: XDH (104980936).
- Urate <=> 5-Hydroxyisourate. Urate + Oxygen + H2O <=> 5-Hydroxyisourate + Hydrogen peroxide (R02106, EC 1.7.3.3). Catalysed by urate oxidase: 105003256.
- 5-Hydroxyisourate <=> 5-Hydroxy-2-oxo-4-ureido-2,5-dihydro-1H-imidazole-5-carboxylate. 5-Hydroxyisourate + H2O <=> 5-Hydroxy-2-oxo-4-ureido-2,5-dihydro-1H-imidazole-5-carboxylate (R06601, EC 3.5.2.17). Catalysed by 5-hydroxyisourate hydrolase: 104989391, 104991450.
- Allantoate <=> (S)-Ureidoglycolate + Urea. Allantoate + H2O <=> (S)-Ureidoglycolate + Urea (R02422, EC 3.5.3.4). Catalysed by allantoicase: ALLC (104994759).
- Ammonia <=> L-Glutamine. ATP + L-Glutamate + Ammonia <=> ADP + Orthophosphate + L-Glutamine (R00253, EC 6.3.1.2). Catalysed by glutamine synthetase: GLUL (104998093).
- 1,3,7-Trimethyluric acid <=> 3,6,8-Trimethylallantoin. 1,3,7-Trimethyluric acid + Oxygen + 2 H2O <=> 3,6,8-Trimethylallantoin + CO2 + Hydrogen peroxide (R07981, EC 1.7.3.3). Catalysed by urate oxidase: 105003256.
- 3'-Phosphoadenylyl sulfate <=> Adenylyl sulfate. 3'-Phosphoadenylyl sulfate + H2O <=> Adenylyl sulfate + Orthophosphate (R00508, EC 3.1.3.7). Catalysed by 3'(2'), 5'-bisphosphate nucleotidase: BPNT1 (104998198); Golgi-resident PAP phosphatase: BPNT2 (104987884).
- Sulfite <=> Sulfate. Sulfite + Oxygen + H2O <=> Sulfate + Hydrogen peroxide (R00533, EC 1.8.3.1). Catalysed by sulfite oxidase: SUOX (104988055).
- Hydrogen sulfide <=> S-Sulfanylglutathione. Hydrogen sulfide + Glutathione + Quinone <=> S-Sulfanylglutathione + Hydroquinone (R11929, EC 1.8.5.8). Catalysed by eukaryotic sulfide quinone oxidoreductase: SQOR (104994242).
- S-Sulfanylglutathione <=> Sulfite. S-Sulfanylglutathione + Oxygen + H2O <=> Glutathione + Sulfite (R08678, EC 1.13.11.18). Catalysed by sulfur dioxygenase: ETHE1 (104997651).
- Methanethiol <=> Hydrogen sulfide. Methanethiol + Oxygen + H2O <=> Hydrogen sulfide + Formaldehyde + Hydrogen peroxide (R01851, EC 1.8.3.4). Catalysed by methanethiol oxidase: SELENBP1 (105001308).
- Thiosulfate <=> Sulfite. Thiosulfate + Cyanide ion <=> Sulfite + Thiocyanate (R01931, EC 2.8.1.1). Catalysed by thiosulfate/3-mercaptopyruvate sulfurtransferase: TST (105003410), MPST (105003445).
- Carbamoyl phosphate <=> Ammonia + CO2. 2 ATP + Ammonia + CO2 + H2O <=> 2 ADP + Orthophosphate + Carbamoyl phosphate (R00149, EC 6.3.4.16). Catalysed by carbamoyl-phosphate synthase (ammonia): CPS1 (105003728).
- D-Glucose 1-phosphate <=> UDP-glucose. UTP + D-Glucose 1-phosphate <=> Diphosphate + UDP-glucose (R00289, EC 2.7.7.9). Catalysed by UTP--glucose-1-phosphate uridylyltransferase: UGP2 (105005339).
- UDP-glucose <=> UDP-glucuronate. UDP-glucose + H2O + 2 NAD+ <=> UDP-glucuronate + 2 NADH + 2 H+ (R00286, EC 1.1.1.22). Catalysed by UDPglucose 6-dehydrogenase: UGDH (104984001).
- O-Phospho-L-serine <=> L-Serine. O-Phospho-L-serine + H2O <=> L-Serine + Orthophosphate (R00582, EC 3.1.3.3). Catalysed by phosphoserine phosphatase: PSPH (104986699).
- Ethanol <=> Acetaldehyde. Ethanol + NADP+ <=> Acetaldehyde + NADPH + H+ (R00746, EC 1.1.1.2). Catalysed by alcohol dehydrogenase (NADP+): AKR1A1 (104994325).
- Ethanol <=> Acetaldehyde. Ethanol + NAD+ <=> Acetaldehyde + NADH + H+ (R00754, EC 1.1.1.1). Catalysed by S-(hydroxymethyl)glutathione dehydrogenase / alcohol dehydrogenase: ADH5.
- D-Fructose <=> D-Fructose 1-phosphate. ATP + D-Fructose <=> ADP + D-Fructose 1-phosphate (R00866, EC 2.7.1.3). Catalysed by ketohexokinase: KHK (104989067).
- D-Fructose 1-phosphate <=> Glycerone phosphate. D-Fructose 1-phosphate <=> Glycerone phosphate + D-Glyceraldehyde (R02568, EC 4.1.2.13). Catalysed by fructose-bisphosphate aldolase, class I: ALDOA, ALDOB, ALDOC.
- alpha-D-Glucose <=> beta-D-Glucose (R01602, EC 5.1.3.3). Catalysed by aldose 1-epimerase: GALM (104999948).
- D-Glucono-1,5-lactone <=> D-Gluconic acid. D-Glucono-1,5-lactone + H2O <=> D-Gluconic acid (R01519, EC 3.1.1.17). Catalysed by gluconolactonase: RGN (104999491).
- beta-D-Glucose <=> beta-D-Glucose 6-phosphate. ATP + beta-D-Glucose <=> ADP + beta-D-Glucose 6-phosphate (R01600, EC 2.7.1.1, 2.7.1.2). Catalysed by hexokinase: HK2 (104980872), HK3 (104993352), HKDC1 (104997458), HK1 (104997459); glucokinase: GCK (104980380).
- beta-D-Glucose <=> beta-D-Glucose 6-phosphate. beta-D-Glucose + ADP <=> beta-D-Glucose 6-phosphate + AMP (R09086, EC 2.7.1.147). Catalysed by ADP-dependent glucokinase: ADPGK (104982062).
- alpha-D-Glucose <=> alpha-D-Glucose 6-phosphate. ATP + alpha-D-Glucose <=> ADP + alpha-D-Glucose 6-phosphate (R01786, EC 2.7.1.1, 2.7.1.2). Catalysed by hexokinase: HK2, HK3, HKDC1, HK1; glucokinase: GCK.
- alpha-D-Glucose <=> alpha-D-Glucose 6-phosphate. alpha-D-Glucose + ADP <=> alpha-D-Glucose 6-phosphate + AMP (R09085, EC 2.7.1.147). Catalysed by ADP-dependent glucokinase: ADPGK.
- D-Glucose 1-phosphate <=> alpha-D-Glucose 6-phosphate (R00959, EC 5.4.2.2). Catalysed by phosphoglucomutase: PGM1 (104984235); phosphoglucomutase / phosphopentomutase: PGM2 (104997582).
- Butanoyl-CoA <=> Crotonoyl-CoA. Butanoyl-CoA + FAD <=> FADH2 + Crotonoyl-CoA (R01175, EC 1.3.8.1). Catalysed by butyryl-CoA dehydrogenase: ACADS (104980065).
- Benzoyl phosphate <=> Benzoate. Benzoyl phosphate + H2O <=> Benzoate + Orthophosphate (R01421, EC 3.6.1.7). Catalysed by acylphosphatase: ACYP2 (104989873), ACYP1 (105000060).
- Pyridoxal <=> 4-Pyridoxate. Pyridoxal + Oxygen + H2O <=> 4-Pyridoxate + Hydrogen peroxide (R01709, EC 1.2.3.1). Catalysed by aldehyde oxidase: AOX1, 105003640, 105003643.
- Pyridoxamine <=> Pyridoxal. Pyridoxamine + H2O + Oxygen <=> Pyridoxal + Ammonia + Hydrogen peroxide (R01710, EC 1.4.3.5). Catalysed by pyridoxamine 5'-phosphate oxidase: PNPO (104990572).
- Pyridoxine <=> Pyridoxal. Pyridoxine + Oxygen <=> Pyridoxal + Hydrogen peroxide (R01711, EC 1.4.3.5). Catalysed by pyridoxamine 5'-phosphate oxidase: PNPO.
- L-Threonine <=> Glycine. L-Threonine <=> Glycine + Acetaldehyde (R00751, EC 4.1.2.48). Catalysed by threonine aldolase: 105000398.
- (S)-Lactate <=> Pyruvate. (S)-Lactate + NAD+ <=> Pyruvate + NADH + H+ (R00703, EC 1.1.1.27). Catalysed by L-lactate dehydrogenase: LDHAL6B (104989238), LDHB (105000211), 105001992, 105001993.
- epsilon-Caprolactone <=> 6-Hydroxyhexanoic acid. epsilon-Caprolactone + H2O <=> 6-Hydroxyhexanoic acid (R03751, EC 3.1.1.17). Catalysed by gluconolactonase: RGN.
- 6-Hydroxyhexanoic acid <=> Adipate semialdehyde. 6-Hydroxyhexanoic acid + NADP+ <=> Adipate semialdehyde + NADPH + H+ (R05231, EC 1.1.1.2). Catalysed by alcohol dehydrogenase (NADP+): AKR1A1.
- 3-Hydroxy-3-(4-methylpent-3-en-1-yl)glutaryl-CoA <=> 7-Methyl-3-oxo-6-octenoyl-CoA. 3-Hydroxy-3-(4-methylpent-3-en-1-yl)glutaryl-CoA <=> 7-Methyl-3-oxo-6-octenoyl-CoA + Acetate (R08090, EC 4.1.3.4). Catalysed by hydroxymethylglutaryl-CoA lyase: HMGCL (104981111), HMGCLL1 (104994867).
- 3-Hydroxy-5-methylhex-4-enoyl-CoA <=> 5-Methyl-3-oxo-4-hexenoyl-CoA. 3-Hydroxy-5-methylhex-4-enoyl-CoA + NAD+ <=> 5-Methyl-3-oxo-4-hexenoyl-CoA + NADH + H+ (R08094, EC 1.1.1.35). Catalysed by 3-hydroxyacyl-CoA dehydrogenase: 104994372, HADH.
- O-Phospho-L-serine <=> 3-Phosphonooxypyruvate. O-Phospho-L-serine + 2-Oxoglutarate <=> 3-Phosphonooxypyruvate + L-Glutamate (R04173, EC 2.6.1.52). Catalysed by phosphoserine aminotransferase: 104996776.
- Protoanemonin <=> cis-Acetylacrylate. Protoanemonin + H2O <=> cis-Acetylacrylate (R05510, EC 3.1.1.45). Catalysed by carboxymethylenebutenolidase: CMBL (104994076).
- cis-4-Carboxymethylenebut-2-en-4-olide <=> 2-Maleylacetate. cis-4-Carboxymethylenebut-2-en-4-olide + H2O <=> 2-Maleylacetate (R03893, EC 3.1.1.45). Catalysed by carboxymethylenebutenolidase: CMBL.
- Chloroacetaldehyde <=> Chloroacetic acid. Chloroacetaldehyde + NAD+ + H2O <=> Chloroacetic acid + NADH + H+ (R05286, EC 1.2.1.3). Catalysed by aldehyde dehydrogenase (NAD+): ALDH2, ALDH3A2, ALDH1B1.
- trans-3-Chloro-2-propene-1-ol <=> trans-3-Chloroallyl aldehyde. trans-3-Chloro-2-propene-1-ol + NAD+ <=> trans-3-Chloroallyl aldehyde + NADH + H+ (R05233, EC 1.1.1.1). Catalysed by S-(hydroxymethyl)glutathione dehydrogenase / alcohol dehydrogenase: ADH5.
- trans-3-Chloroallyl aldehyde <=> trans-3-Chloroacrylic acid. trans-3-Chloroallyl aldehyde + H2O <=> trans-3-Chloroacrylic acid + 2 H+ (R05237, EC 1.2.1.3). Catalysed by aldehyde dehydrogenase (NAD+): ALDH2, ALDH3A2, ALDH1B1.
- cis-3-Chloro-2-propene-1-ol <=> cis-3-Chloroallyl aldehyde. cis-3-Chloro-2-propene-1-ol + NAD+ <=> cis-3-Chloroallyl aldehyde + NADH + H+ (R05234, EC 1.1.1.1). Catalysed by S-(hydroxymethyl)glutathione dehydrogenase / alcohol dehydrogenase: ADH5.
- cis-3-Chloroallyl aldehyde <=> cis-3-Chloroacrylic acid. cis-3-Chloroallyl aldehyde + H2O <=> cis-3-Chloroacrylic acid + 2 H+ (R05238, EC 1.2.1.3). Catalysed by aldehyde dehydrogenase (NAD+): ALDH2, ALDH3A2, ALDH1B1.
- Phenylacetaldehyde <=> Phenylacetic acid. Phenylacetaldehyde + NAD+ + H2O <=> Phenylacetic acid + NADH + H+ (R02536, EC 1.2.1.5). Catalysed by aldehyde dehydrogenase (NAD(P)+): ALDH3B1, ALDH3B2, ALDH3A1.
- Phenylacetaldehyde <=> Phenylacetic acid. Phenylacetaldehyde + NADP+ + H2O <=> Phenylacetic acid + NADPH + H+ (R02537, EC 1.2.1.5). Catalysed by aldehyde dehydrogenase (NAD(P)+): ALDH3B1, ALDH3B2, ALDH3A1.
- cis-2-Chloro-4-carboxymethylenebut-2-en-1,4-olide <=> 2-Chloromaleylacetate. cis-2-Chloro-4-carboxymethylenebut-2-en-1,4-olide + H2O <=> 2-Chloromaleylacetate (R05511, EC 3.1.1.45). Catalysed by carboxymethylenebutenolidase: CMBL.
- trans-4-Carboxymethylenebut-2-en-4-olide <=> 2-Maleylacetate. trans-4-Carboxymethylenebut-2-en-4-olide + H2O <=> 2-Maleylacetate (R06838, EC 3.1.1.45). Catalysed by carboxymethylenebutenolidase: CMBL.
- 2,5-Dichloro-carboxymethylenebut-2-en-4-olide <=> 2,5-Dichloro-4-oxohex-2-enedioate. 2,5-Dichloro-carboxymethylenebut-2-en-4-olide + H2O <=> 2,5-Dichloro-4-oxohex-2-enedioate (R06835, EC 3.1.1.45). Catalysed by carboxymethylenebutenolidase: CMBL.
- 1-Hydroxymethylnaphthalene <=> 1-Naphthaldehyde. 1-Hydroxymethylnaphthalene + NAD+ <=> 1-Naphthaldehyde + NADH + H+ (R06917, EC 1.1.1.1). Catalysed by S-(hydroxymethyl)glutathione dehydrogenase / alcohol dehydrogenase: ADH5.
- (2-Naphthyl)methanol <=> 2-Naphthaldehyde. (2-Naphthyl)methanol + NAD+ <=> 2-Naphthaldehyde + NADH + H+ (R06927, EC 1.1.1.1). Catalysed by S-(hydroxymethyl)glutathione dehydrogenase / alcohol dehydrogenase: ADH5.
- 2,4-Diamino-6-nitrotoluene <=> 4-Acetamido-2-amino-6-nitrotoluene. 2,4-Diamino-6-nitrotoluene + Acetyl-CoA <=> 4-Acetamido-2-amino-6-nitrotoluene + CoA (R08036, EC 2.3.1.5). Catalysed by arylamine N-acetyltransferase: 104993240.
- 5-Fluoromuconolactone <=> 2-Maleylacetate. 5-Fluoromuconolactone + H2O <=> 2-Maleylacetate + Hydrofluoric acid (R08120, EC 3.1.1.45). Catalysed by carboxymethylenebutenolidase: CMBL.
- 4-Fluoromuconolactone <=> 2-Maleylacetate. 4-Fluoromuconolactone + H2O <=> 2-Maleylacetate + Hydrofluoric acid (R08121, EC 3.1.1.45). Catalysed by carboxymethylenebutenolidase: CMBL.
- L-Fucose <=> L-Fucono-1,5-lactone. L-Fucose + NAD+ <=> L-Fucono-1,5-lactone + NADH + H+ (R08926, EC 1.1.1.122). Catalysed by D-threo-aldose 1-dehydrogenase: HSD17B14 (104995623).
- L-Fuconate <=> 2-Dehydro-3-deoxy-L-fuconate. L-Fuconate <=> 2-Dehydro-3-deoxy-L-fuconate + H2O (R03688, EC 4.2.1.68). Catalysed by L-fuconate dehydratase: ENOSF1 (104980273).
- 2,3,5-Trichlorodienelactone <=> 2,3,5-Trichloromaleylacetate. 2,3,5-Trichlorodienelactone + H2O <=> 2,3,5-Trichloromaleylacetate (R09136, EC 3.1.1.45). Catalysed by carboxymethylenebutenolidase: CMBL.
- 3-Chloro-2-methyldienelactone <=> 3-Chloro-2-methylmaleylacetate. 3-Chloro-2-methyldienelactone + H2O <=> 3-Chloro-2-methylmaleylacetate (R09220, EC 3.1.1.45). Catalysed by carboxymethylenebutenolidase: CMBL.
- 2-Chloro-5-methyl-cis-dienelactone <=> 2-Chloro-5-methylmaleylacetate. 2-Chloro-5-methyl-cis-dienelactone + H2O <=> 2-Chloro-5-methylmaleylacetate (R09222, EC 3.1.1.45). Catalysed by carboxymethylenebutenolidase: CMBL.

Other genes on the map
- AMACR (104998572): alpha-methylacyl-CoA racemase [K01796; EC 5.1.99.4]
- PDHX (104982467): dihydrolipoamide dehydrogenase-binding protein of pyruvate dehydrogenase complex [K13997]

Modules complete in this genome
- Pentose phosphate pathway (Pentose phosphate cycle) (M00004)
- Pentose phosphate pathway, oxidative phase, glucose-6P => ribulose-5P (M00006)
- Pentose phosphate pathway, non-oxidative phase, fructose-6P => ribose-5P (M00007)
